modelSCE_HSA (edkerk/pcSecYeastSpecies): Reactions with no subsystem (part 83 of 132)
Organism: Saccharomyces cerevisiae S288C
21267 reactions and 874 genes.

16432. YLR155C_M9_ER demanosylation_s_ERAD3A_sec_Mns1p_complex (YLR155C_ERAD3A_sec_Mns1p_complex)
   3 H2O + YLR155C_M9_misf_G1 → 3 D-mannose + YLR155C_M9_misf_G2  (endoplasmic reticulum)

16433. YLR155C_M9_ERNG_FL_NG_Htm1p_Pdi1P complex ER demanosylation (YLR155C_ERAD4A_sec_Mnl1p_Pdi1p_complex)
   3 H2O + YLR155C_M9_misf_G2 → 3 D-mannose + YLR155C_M9_misf_G3  (endoplasmic reticulum)

16434. YLR155C M9 GPImisfoldII (YLR155C_ERAD5B)
   YLR155C_M9_misf_G3 → YLR155C_M9_misf_G4  (endoplasmic reticulum)

16435. YLR155C_M9_Survaliancecplx formation of misfoled protein_Yos9p_Hrd3p_Hrd1p_Usa1p_Der1p (YLR155C_ERADL_sec_Cue1p_Ubc6p_Ubc7p_Yos9p_Hrd1p_Hrd3p_Der1p_Usa1p_complex)
   YLR155C_M9_misf_G4 → YLR155C_M9_misf_G5  (endoplasmic reticulum)

16436. YLR155C M9 cycle accumulation (YLR155C_cycle_accumulation)
   YLR155C_M9_misf → YLR155C_M9_misf2  (endoplasmic reticulum)

16437. YLR155C M9 cycle accumulation sec acc kar2p complex (YLR155C_cycle_accumulation_sec_acc_Kar2p_complex)
   90 H2O + 90 ATP + YLR155C_M9_misf2 → 90 H+ + 90 phosphate + 90 ADP + YLR155C_M9_misfolding_acc  (endoplasmic reticulum)

16438. YLR157C signal peptide recognition (YLR157C_co_translation_TC_sec_SRPC_complex)
   YLR157C_peptide → YLR157C_translocate_1  (cytoplasm)

16439. YLR157C signal peptide recognition (YLR157C_co_translation_TC_sec_SRC_complex)
   YLR157C_translocate_1 → YLR157C_translocate_2  (cytoplasm)

16440. Biding of YLR157C-SRPC-SRC to the translocator SEC61C SRCPC and SRC dissociation (YLR157C_co_translation_TC_sec_SEC61C_complex)
   2 H2O + 2 GTP + YLR157C_translocate_2 → H+ + 2 phosphate + 2 GDP + YLR157C_translocate_3  (cytoplasm)

16441. Biding of YLR157C-SRPC-SRC to the translocator SEC61C alternative SRCPC and SRC dissociation (YLR157C_co_translation_TC_sec_SSH1C_complex)
   2 H2O + 2 GTP + YLR157C_translocate_2 → H+ + 2 phosphate + 2 GDP + YLR157C_translocate_3  (cytoplasm)

16442. YLR157C_ERNG_NG_OSTC_complex ER N-glycosylation (YLR157C_ERNG_NG_sec_OSTC_complex)
   3 Glucose(3)Mannose(9)GlucoseNAc(2)-PP-dolichol + YLR157C → 3 dolichyl phosphate + YLR157C_G3M9  (endoplasmic reticulum)

16443. YLR157C_ERNG_FLI_NG_Cwh41p_complex ER Glycan trimming I (YLR157C_ERNG_FLI_NG_sec_Cwh41p_complex)
   3 H2O + YLR157C_G3M9 → 3 D-glucose + YLR157C_G2M9  (endoplasmic reticulum)

16444. YLR157C_ERNG_FLII_NG_Rot2p_complex ER Glycan trimming II (YLR157C_ERNG_FLII_NG_sec_Rot2p_complex)
   3 H2O + YLR157C_G2M9 → 3 D-glucose + YLR157C_G1M9  (endoplasmic reticulum)

16445. YLR157C_ERNG_FLIII_NG_Rot2p_complex ER Glycan trimming III (YLR157C_ERNG_FLIII_NG_sec_Rot2p_complex)
   3 H2O + YLR157C_G1M9 → 3 D-glucose + YLR157C_M9  (endoplasmic reticulum)

16446. YLR157C_ERNG_FLIV_NG_Mns1p_complex ER demanosylation I (YLR157C_ERNG_FLIV_NG_sec_Mns1p_complex)
   3 H2O + YLR157C_M9 → 3 D-mannose + YLR157C_M8  (endoplasmic reticulum)

16447. YLR157C_M8_s_COPII_normal_ERGL1A_sec_Sec12p_Sar1p_Sec23p_Sec24p_Erv29p_Bet1p_Bos1p_complex Pre budding complex forming for soluble proteins (YLR157C_COPII_normal_ERGL1A_sec_Sec12p_Sar1p_Sec23p_Sec24p_Erv29p_Bet1p_Bos1p_complex)
   H2O + GTP + YLR157C_M8 → H+ + phosphate + GDP + YLR157C_M8_COP_coated  (endoplasmic reticulum)

16448. YLR157C M9 ERAD misfold sec Kar2p complex (YLR157C_misfold_ERAD_sec_Kar2p_complex)
   9 H2O + 9 ATP + YLR157C_M9 → 9 H+ + 9 phosphate + 9 ADP + YLR157C_M9_misf  (endoplasmic reticulum)

16449. YLR157C M9 ERAD2B (YLR157C_ERAD2B)
   YLR157C_M9_misf → YLR157C_M9_misf_G1  (endoplasmic reticulum)

16450. YLR157C_M9_ER demanosylation_s_ERAD3A_sec_Mns1p_complex (YLR157C_ERAD3A_sec_Mns1p_complex)
   3 H2O + YLR157C_M9_misf_G1 → 3 D-mannose + YLR157C_M9_misf_G2  (endoplasmic reticulum)

16451. YLR157C_M9_ERNG_FL_NG_Htm1p_Pdi1P complex ER demanosylation (YLR157C_ERAD4A_sec_Mnl1p_Pdi1p_complex)
   3 H2O + YLR157C_M9_misf_G2 → 3 D-mannose + YLR157C_M9_misf_G3  (endoplasmic reticulum)

16452. YLR157C M9 GPImisfoldII (YLR157C_ERAD5B)
   YLR157C_M9_misf_G3 → YLR157C_M9_misf_G4  (endoplasmic reticulum)

16453. YLR157C_M9_Survaliancecplx formation of misfoled protein_Yos9p_Hrd3p_Hrd1p_Usa1p_Der1p (YLR157C_ERADL_sec_Cue1p_Ubc6p_Ubc7p_Yos9p_Hrd1p_Hrd3p_Der1p_Usa1p_complex)
   YLR157C_M9_misf_G4 → YLR157C_M9_misf_G5  (endoplasmic reticulum)

16454. YLR157C M9 cycle accumulation (YLR157C_cycle_accumulation)
   YLR157C_M9_misf → YLR157C_M9_misf2  (endoplasmic reticulum)

16455. YLR157C M9 cycle accumulation sec acc kar2p complex (YLR157C_cycle_accumulation_sec_acc_Kar2p_complex)
   90 H2O + 90 ATP + YLR157C_M9_misf2 → 90 H+ + 90 phosphate + 90 ADP + YLR157C_M9_misfolding_acc  (endoplasmic reticulum)

16456. YLR158C signal peptide recognition (YLR158C_co_translation_TC_sec_SRPC_complex)
   YLR158C_peptide → YLR158C_translocate_1  (cytoplasm)

16457. YLR158C signal peptide recognition (YLR158C_co_translation_TC_sec_SRC_complex)
   YLR158C_translocate_1 → YLR158C_translocate_2  (cytoplasm)

16458. Biding of YLR158C-SRPC-SRC to the translocator SEC61C SRCPC and SRC dissociation (YLR158C_co_translation_TC_sec_SEC61C_complex)
   2 H2O + 2 GTP + YLR158C_translocate_2 → H+ + 2 phosphate + 2 GDP + YLR158C_translocate_3  (cytoplasm)

16459. Biding of YLR158C-SRPC-SRC to the translocator SEC61C alternative SRCPC and SRC dissociation (YLR158C_co_translation_TC_sec_SSH1C_complex)
   2 H2O + 2 GTP + YLR158C_translocate_2 → H+ + 2 phosphate + 2 GDP + YLR158C_translocate_3  (cytoplasm)

16460. YLR158C_ERNG_NG_OSTC_complex ER N-glycosylation (YLR158C_ERNG_NG_sec_OSTC_complex)
   3 Glucose(3)Mannose(9)GlucoseNAc(2)-PP-dolichol + YLR158C → 3 dolichyl phosphate + YLR158C_G3M9  (endoplasmic reticulum)

16461. YLR158C_ERNG_FLI_NG_Cwh41p_complex ER Glycan trimming I (YLR158C_ERNG_FLI_NG_sec_Cwh41p_complex)
   3 H2O + YLR158C_G3M9 → 3 D-glucose + YLR158C_G2M9  (endoplasmic reticulum)

16462. YLR158C_ERNG_FLII_NG_Rot2p_complex ER Glycan trimming II (YLR158C_ERNG_FLII_NG_sec_Rot2p_complex)
   3 H2O + YLR158C_G2M9 → 3 D-glucose + YLR158C_G1M9  (endoplasmic reticulum)

16463. YLR158C_ERNG_FLIII_NG_Rot2p_complex ER Glycan trimming III (YLR158C_ERNG_FLIII_NG_sec_Rot2p_complex)
   3 H2O + YLR158C_G1M9 → 3 D-glucose + YLR158C_M9  (endoplasmic reticulum)

16464. YLR158C_ERNG_FLIV_NG_Mns1p_complex ER demanosylation I (YLR158C_ERNG_FLIV_NG_sec_Mns1p_complex)
   3 H2O + YLR158C_M9 → 3 D-mannose + YLR158C_M8  (endoplasmic reticulum)

16465. YLR158C_M8_s_COPII_normal_ERGL1A_sec_Sec12p_Sar1p_Sec23p_Sec24p_Erv29p_Bet1p_Bos1p_complex Pre budding complex forming for soluble proteins (YLR158C_COPII_normal_ERGL1A_sec_Sec12p_Sar1p_Sec23p_Sec24p_Erv29p_Bet1p_Bos1p_complex)
   H2O + GTP + YLR158C_M8 → H+ + phosphate + GDP + YLR158C_M8_COP_coated  (endoplasmic reticulum)

16466. YLR158C M9 ERAD misfold sec Kar2p complex (YLR158C_misfold_ERAD_sec_Kar2p_complex)
   9 H2O + 9 ATP + YLR158C_M9 → 9 H+ + 9 phosphate + 9 ADP + YLR158C_M9_misf  (endoplasmic reticulum)

16467. YLR158C M9 ERAD2B (YLR158C_ERAD2B)
   YLR158C_M9_misf → YLR158C_M9_misf_G1  (endoplasmic reticulum)

16468. YLR158C_M9_ER demanosylation_s_ERAD3A_sec_Mns1p_complex (YLR158C_ERAD3A_sec_Mns1p_complex)
   3 H2O + YLR158C_M9_misf_G1 → 3 D-mannose + YLR158C_M9_misf_G2  (endoplasmic reticulum)

16469. YLR158C_M9_ERNG_FL_NG_Htm1p_Pdi1P complex ER demanosylation (YLR158C_ERAD4A_sec_Mnl1p_Pdi1p_complex)
   3 H2O + YLR158C_M9_misf_G2 → 3 D-mannose + YLR158C_M9_misf_G3  (endoplasmic reticulum)

16470. YLR158C M9 GPImisfoldII (YLR158C_ERAD5B)
   YLR158C_M9_misf_G3 → YLR158C_M9_misf_G4  (endoplasmic reticulum)

16471. YLR158C_M9_Survaliancecplx formation of misfoled protein_Yos9p_Hrd3p_Hrd1p_Usa1p_Der1p (YLR158C_ERADL_sec_Cue1p_Ubc6p_Ubc7p_Yos9p_Hrd1p_Hrd3p_Der1p_Usa1p_complex)
   YLR158C_M9_misf_G4 → YLR158C_M9_misf_G5  (endoplasmic reticulum)

16472. YLR158C M9 cycle accumulation (YLR158C_cycle_accumulation)
   YLR158C_M9_misf → YLR158C_M9_misf2  (endoplasmic reticulum)

16473. YLR158C M9 cycle accumulation sec acc kar2p complex (YLR158C_cycle_accumulation_sec_acc_Kar2p_complex)
   90 H2O + 90 ATP + YLR158C_M9_misf2 → 90 H+ + 90 phosphate + 90 ADP + YLR158C_M9_misfolding_acc  (endoplasmic reticulum)

16474. YLR160C signal peptide recognition (YLR160C_co_translation_TC_sec_SRPC_complex)
   YLR160C_peptide → YLR160C_translocate_1  (cytoplasm)

16475. YLR160C signal peptide recognition (YLR160C_co_translation_TC_sec_SRC_complex)
   YLR160C_translocate_1 → YLR160C_translocate_2  (cytoplasm)

16476. Biding of YLR160C-SRPC-SRC to the translocator SEC61C SRCPC and SRC dissociation (YLR160C_co_translation_TC_sec_SEC61C_complex)
   2 H2O + 2 GTP + YLR160C_translocate_2 → H+ + 2 phosphate + 2 GDP + YLR160C_translocate_3  (cytoplasm)

16477. Biding of YLR160C-SRPC-SRC to the translocator SEC61C alternative SRCPC and SRC dissociation (YLR160C_co_translation_TC_sec_SSH1C_complex)
   2 H2O + 2 GTP + YLR160C_translocate_2 → H+ + 2 phosphate + 2 GDP + YLR160C_translocate_3  (cytoplasm)

16478. YLR160C_ERNG_NG_OSTC_complex ER N-glycosylation (YLR160C_ERNG_NG_sec_OSTC_complex)
   3 Glucose(3)Mannose(9)GlucoseNAc(2)-PP-dolichol + YLR160C → 3 dolichyl phosphate + YLR160C_G3M9  (endoplasmic reticulum)

16479. YLR160C_ERNG_FLI_NG_Cwh41p_complex ER Glycan trimming I (YLR160C_ERNG_FLI_NG_sec_Cwh41p_complex)
   3 H2O + YLR160C_G3M9 → 3 D-glucose + YLR160C_G2M9  (endoplasmic reticulum)

16480. YLR160C_ERNG_FLII_NG_Rot2p_complex ER Glycan trimming II (YLR160C_ERNG_FLII_NG_sec_Rot2p_complex)
   3 H2O + YLR160C_G2M9 → 3 D-glucose + YLR160C_G1M9  (endoplasmic reticulum)

16481. YLR160C_ERNG_FLIII_NG_Rot2p_complex ER Glycan trimming III (YLR160C_ERNG_FLIII_NG_sec_Rot2p_complex)
   3 H2O + YLR160C_G1M9 → 3 D-glucose + YLR160C_M9  (endoplasmic reticulum)

16482. YLR160C_ERNG_FLIV_NG_Mns1p_complex ER demanosylation I (YLR160C_ERNG_FLIV_NG_sec_Mns1p_complex)
   3 H2O + YLR160C_M9 → 3 D-mannose + YLR160C_M8  (endoplasmic reticulum)

16483. YLR160C_M8_s_COPII_normal_ERGL1A_sec_Sec12p_Sar1p_Sec23p_Sec24p_Erv29p_Bet1p_Bos1p_complex Pre budding complex forming for soluble proteins (YLR160C_COPII_normal_ERGL1A_sec_Sec12p_Sar1p_Sec23p_Sec24p_Erv29p_Bet1p_Bos1p_complex)
   H2O + GTP + YLR160C_M8 → H+ + phosphate + GDP + YLR160C_M8_COP_coated  (endoplasmic reticulum)

16484. YLR160C M9 ERAD misfold sec Kar2p complex (YLR160C_misfold_ERAD_sec_Kar2p_complex)
   9 H2O + 9 ATP + YLR160C_M9 → 9 H+ + 9 phosphate + 9 ADP + YLR160C_M9_misf  (endoplasmic reticulum)

16485. YLR160C M9 ERAD2B (YLR160C_ERAD2B)
   YLR160C_M9_misf → YLR160C_M9_misf_G1  (endoplasmic reticulum)

16486. YLR160C_M9_ER demanosylation_s_ERAD3A_sec_Mns1p_complex (YLR160C_ERAD3A_sec_Mns1p_complex)
   3 H2O + YLR160C_M9_misf_G1 → 3 D-mannose + YLR160C_M9_misf_G2  (endoplasmic reticulum)

16487. YLR160C_M9_ERNG_FL_NG_Htm1p_Pdi1P complex ER demanosylation (YLR160C_ERAD4A_sec_Mnl1p_Pdi1p_complex)
   3 H2O + YLR160C_M9_misf_G2 → 3 D-mannose + YLR160C_M9_misf_G3  (endoplasmic reticulum)

16488. YLR160C M9 GPImisfoldII (YLR160C_ERAD5B)
   YLR160C_M9_misf_G3 → YLR160C_M9_misf_G4  (endoplasmic reticulum)

16489. YLR160C_M9_Survaliancecplx formation of misfoled protein_Yos9p_Hrd3p_Hrd1p_Usa1p_Der1p (YLR160C_ERADL_sec_Cue1p_Ubc6p_Ubc7p_Yos9p_Hrd1p_Hrd3p_Der1p_Usa1p_complex)
   YLR160C_M9_misf_G4 → YLR160C_M9_misf_G5  (endoplasmic reticulum)

16490. YLR160C M9 cycle accumulation (YLR160C_cycle_accumulation)
   YLR160C_M9_misf → YLR160C_M9_misf2  (endoplasmic reticulum)

16491. YLR160C M9 cycle accumulation sec acc kar2p complex (YLR160C_cycle_accumulation_sec_acc_Kar2p_complex)
   90 H2O + 90 ATP + YLR160C_M9_misf2 → 90 H+ + 90 phosphate + 90 ADP + YLR160C_M9_misfolding_acc  (endoplasmic reticulum)

16492. YLR172C folding into c (YLR172C_folding_c)
   YLR172C_peptide → YLR172C_folding  (cytoplasm)

16493. YLR172C Misfolding (YLR172C_misfold_c)
   YLR172C_folding → YLR172C_misfolding  (cytoplasm)

16494. YLR172C Misfolding (YLR172C_degradation_misfolding_c)
   YLR172C_misfolding → YLR172C_subunit  (cytoplasm)

16495. r_YLR172C_subunit_degradation
   390 H2O + 390 ATP + YLR172C_subunit → 390 H+ + 390 phosphate + 29 L-glutamate + 7 L-methionine + 22 L-alanine + 10 L-glutamine + 390 ADP + 19 L-aspartate + 18 L-glycine + 13 L-arginine + 10 L-asparagine + 22 L-serine + 5 L-cysteine + 6 L-histidine + 20 L-isoleucine + 11 L-proline + 14 L-threonine + 4 L-tryptophan + 14 L-tyrosine + 32 L-leucine + 18 L-lysine + 9 L-phenylalanine + 18 L-valine  (cytoplasm)

16496. YLR174W folding into c (YLR174W_folding_c)
   YLR174W_peptide → YLR174W_folding  (cytoplasm)

16497. YLR174W Misfolding (YLR174W_misfold_c)
   YLR174W_folding → YLR174W_misfolding  (cytoplasm)

16498. YLR174W Misfolding (YLR174W_degradation_misfolding_c)
   YLR174W_misfolding → YLR174W_subunit  (cytoplasm)

16499. r_YLR174W_subunit_degradation
   535 H2O + 535 ATP + YLR174W_subunit → 535 H+ + 535 phosphate + 31 L-glutamate + 13 L-methionine + 28 L-alanine + 13 L-glutamine + 535 ADP + 29 L-aspartate + 28 L-glycine + 19 L-arginine + 10 L-asparagine + 22 L-serine + L-cysteine + 9 L-histidine + 33 L-isoleucine + 14 L-proline + 31 L-threonine + 5 L-tryptophan + 17 L-tyrosine + 30 L-leucine + 34 L-lysine + 16 L-phenylalanine + 30 L-valine  (cytoplasm)

16500. YLR180W folding into c (YLR180W_folding_c)
   YLR180W_peptide → YLR180W_folding  (cytoplasm)

16501. YLR180W Misfolding (YLR180W_misfold_c)
   YLR180W_folding → YLR180W_misfolding  (cytoplasm)

16502. YLR180W Misfolding (YLR180W_degradation_misfolding_c)
   YLR180W_misfolding → YLR180W_subunit  (cytoplasm)

16503. r_YLR180W_subunit_degradation
   496 H2O + 496 ATP + YLR180W_subunit → 496 H+ + 496 phosphate + 23 L-glutamate + 8 L-methionine + 37 L-alanine + 16 L-glutamine + 496 ADP + 34 L-aspartate + 32 L-glycine + 15 L-arginine + 5 L-asparagine + 21 L-serine + 5 L-cysteine + 8 L-histidine + 28 L-isoleucine + 16 L-proline + 25 L-threonine + 4 L-tryptophan + 14 L-tyrosine + 27 L-leucine + 27 L-lysine + 12 L-phenylalanine + 26 L-valine  (cytoplasm)

16504. YLR189C folding into c (YLR189C_folding_c)
   YLR189C_peptide → YLR189C_folding  (cytoplasm)

16505. YLR189C Misfolding (YLR189C_misfold_c)
   YLR189C_folding → YLR189C_misfolding  (cytoplasm)

16506. YLR189C Misfolding (YLR189C_degradation_misfolding_c)
   YLR189C_misfolding → YLR189C_subunit  (cytoplasm)

16507. r_YLR189C_subunit_degradation
   1557 H2O + 1557 ATP + YLR189C_subunit → 1557 H+ + 1557 phosphate + 90 L-glutamate + 24 L-methionine + 72 L-alanine + 39 L-glutamine + 1557 ADP + 65 L-aspartate + 60 L-glycine + 55 L-arginine + 68 L-asparagine + 109 L-serine + 6 L-cysteine + 26 L-histidine + 73 L-isoleucine + 54 L-proline + 66 L-threonine + 17 L-tryptophan + 39 L-tyrosine + 99 L-leucine + 99 L-lysine + 64 L-phenylalanine + 74 L-valine  (cytoplasm)

16508. YLR209C folding into c (YLR209C_folding_c)
   YLR209C_peptide → YLR209C_folding  (cytoplasm)

16509. YLR209C Misfolding (YLR209C_misfold_c)
   YLR209C_folding → YLR209C_misfolding  (cytoplasm)

16510. YLR209C Misfolding (YLR209C_degradation_misfolding_c)
   YLR209C_misfolding → YLR209C_subunit  (cytoplasm)

16511. r_YLR209C_subunit_degradation
   404 H2O + 404 ATP + YLR209C_subunit → 404 H+ + 404 phosphate + 17 L-glutamate + 11 L-methionine + 23 L-alanine + 7 L-glutamine + 404 ADP + 13 L-aspartate + 28 L-glycine + 14 L-arginine + 17 L-asparagine + 19 L-serine + 5 L-cysteine + 10 L-histidine + 19 L-isoleucine + 21 L-proline + 20 L-threonine + 2 L-tryptophan + 7 L-tyrosine + 33 L-leucine + 15 L-lysine + 10 L-phenylalanine + 21 L-valine  (cytoplasm)

16512. YLR214W signal peptide recognition (YLR214W_co_translation_TC_sec_SRPC_complex)
   YLR214W_peptide → YLR214W_translocate_1  (cytoplasm)

16513. YLR214W signal peptide recognition (YLR214W_co_translation_TC_sec_SRC_complex)
   YLR214W_translocate_1 → YLR214W_translocate_2  (cytoplasm)

16514. Biding of YLR214W-SRPC-SRC to the translocator SEC61C SRCPC and SRC dissociation (YLR214W_co_translation_TC_sec_SEC61C_complex)
   2 H2O + 2 GTP + YLR214W_translocate_2 → H+ + 2 phosphate + 2 GDP + YLR214W_translocate_3  (cytoplasm)

16515. Biding of YLR214W-SRPC-SRC to the translocator SEC61C alternative SRCPC and SRC dissociation (YLR214W_co_translation_TC_sec_SSH1C_complex)
   2 H2O + 2 GTP + YLR214W_translocate_2 → H+ + 2 phosphate + 2 GDP + YLR214W_translocate_3  (cytoplasm)

16516. YLR214W_ERNG_NG_OSTC_complex ER N-glycosylation (YLR214W_ERNG_NG_sec_OSTC_complex)
   3 Glucose(3)Mannose(9)GlucoseNAc(2)-PP-dolichol + YLR214W → 3 dolichyl phosphate + YLR214W_G3M9  (endoplasmic reticulum)

16517. YLR214W_ERNG_FLI_NG_Cwh41p_complex ER Glycan trimming I (YLR214W_ERNG_FLI_NG_sec_Cwh41p_complex)
   3 H2O + YLR214W_G3M9 → 3 D-glucose + YLR214W_G2M9  (endoplasmic reticulum)

16518. YLR214W_ERNG_FLII_NG_Rot2p_complex ER Glycan trimming II (YLR214W_ERNG_FLII_NG_sec_Rot2p_complex)
   3 H2O + YLR214W_G2M9 → 3 D-glucose + YLR214W_G1M9  (endoplasmic reticulum)

16519. YLR214W_ERNG_FLIII_NG_Rot2p_complex ER Glycan trimming III (YLR214W_ERNG_FLIII_NG_sec_Rot2p_complex)
   3 H2O + YLR214W_G1M9 → 3 D-glucose + YLR214W_M9  (endoplasmic reticulum)

16520. YLR214W_ERNG_FLIV_NG_Mns1p_complex ER demanosylation I (YLR214W_ERNG_FLIV_NG_sec_Mns1p_complex)
   3 H2O + YLR214W_M9 → 3 D-mannose + YLR214W_M8  (endoplasmic reticulum)

16521. YLR214W_M8_COPII_TransM_ERGL1B_sec_Sec12p_Sar1p_Sec23p_Sec24p_Bet1p_Bos1p_complex Pre budding complex forming for soluble proteins (YLR214W_COPII_TransM_ERGL1B_sec_Sec12p_Sar1p_Sec23p_Sec24p_Bet1p_Bos1p_complex)
   H2O + GTP + YLR214W_M8 → H+ + phosphate + GDP + YLR214W_M8_COP_coated  (endoplasmic reticulum)

16522. YLR214W M9 ERAD misfold sec Kar2p complex (YLR214W_misfold_ERAD_sec_Kar2p_complex)
   17 H2O + 17 ATP + YLR214W_M9 → 17 H+ + 17 phosphate + 17 ADP + YLR214W_M9_misf  (endoplasmic reticulum)

16523. YLR214W M9 ERAD2B (YLR214W_ERAD2B)
   YLR214W_M9_misf → YLR214W_M9_misf_G1  (endoplasmic reticulum)

16524. YLR214W_M9_ER demanosylation_s_ERAD3A_sec_Mns1p_complex (YLR214W_ERAD3A_sec_Mns1p_complex)
   3 H2O + YLR214W_M9_misf_G1 → 3 D-mannose + YLR214W_M9_misf_G2  (endoplasmic reticulum)

16525. YLR214W_M9_ERNG_FL_NG_Htm1p_Pdi1P complex ER demanosylation (YLR214W_ERAD4A_sec_Mnl1p_Pdi1p_complex)
   3 H2O + YLR214W_M9_misf_G2 → 3 D-mannose + YLR214W_M9_misf_G3  (endoplasmic reticulum)

16526. YLR214W M9 GPImisfoldII (YLR214W_ERAD5B)
   YLR214W_M9_misf_G3 → YLR214W_M9_misf_G4  (endoplasmic reticulum)

16527. YLR214W_M9_Survaliancecplx formation of misfoled protein_Yos9p_Hrd3p_Hrd1p_Usa1p_Der1p (YLR214W_ERADL_sec_Cue1p_Ubc6p_Ubc7p_Yos9p_Hrd1p_Hrd3p_Der1p_Usa1p_complex)
   YLR214W_M9_misf_G4 → YLR214W_M9_misf_G5  (endoplasmic reticulum)

16528. YLR214W M9 cycle accumulation (YLR214W_cycle_accumulation)
   YLR214W_M9_misf → YLR214W_M9_misf2  (endoplasmic reticulum)

16529. YLR214W M9 cycle accumulation sec acc kar2p complex (YLR214W_cycle_accumulation_sec_acc_Kar2p_complex)
   170 H2O + 170 ATP + YLR214W_M9_misf2 → 170 H+ + 170 phosphate + 170 ADP + YLR214W_M9_misfolding_acc  (endoplasmic reticulum)

16530. YLR231C folding into c (YLR231C_folding_c)
   YLR231C_peptide → YLR231C_folding  (cytoplasm)

16531. YLR231C Misfolding (YLR231C_misfold_c)
   YLR231C_folding → YLR231C_misfolding  (cytoplasm)

16532. YLR231C Misfolding (YLR231C_degradation_misfolding_c)
   YLR231C_misfolding → YLR231C_subunit  (cytoplasm)

16533. r_YLR231C_subunit_degradation
   588 H2O + 588 ATP + YLR231C_subunit → 588 H+ + 588 phosphate + 32 L-glutamate + 9 L-methionine + 30 L-alanine + 13 L-glutamine + 588 ADP + 27 L-aspartate + 29 L-glycine + 17 L-arginine + 22 L-asparagine + 30 L-serine + 7 L-cysteine + 12 L-histidine + 27 L-isoleucine + 30 L-proline + 21 L-threonine + 7 L-tryptophan + 19 L-tyrosine + 49 L-leucine + 24 L-lysine + 24 L-phenylalanine + 25 L-valine  (cytoplasm)

16534. YLR237W_Post_translation_PSTA_sec_RAC_complex
   YLR237W_peptide → YLR237W_translocate_1  (cytoplasm)

16535. YLR237W_Post_translation_PSTA_sec_Ssa1_Ydj1_Snl1_complex
   H2O + ATP + YLR237W_translocate_1 → H+ + phosphate + ADP + YLR237W_translocate_2  (cytoplasm)

16536. YLR237W_Post_translation_PSTA_sec_SEC61SEC63C_complex
   YLR237W_translocate_2 → YLR237W_translocate_3  (cytoplasm)

16537. YLR240W_Post_translation_PSTA_sec_RAC_complex
   YLR240W_peptide → YLR240W_translocate_1  (cytoplasm)

16538. YLR240W_Post_translation_PSTA_sec_Ssa1_Ydj1_Snl1_complex
   H2O + ATP + YLR240W_translocate_1 → H+ + phosphate + ADP + YLR240W_translocate_2  (cytoplasm)

16539. YLR240W_Post_translation_PSTA_sec_SEC61SEC63C_complex
   YLR240W_translocate_2 → YLR240W_translocate_3  (cytoplasm)

16540. YLR242C_Post_translation_PSTA_sec_RAC_complex
   YLR242C_peptide → YLR242C_translocate_1  (cytoplasm)

16541. YLR242C_Post_translation_PSTA_sec_Ssa1_Ydj1_Snl1_complex
   H2O + ATP + YLR242C_translocate_1 → H+ + phosphate + ADP + YLR242C_translocate_2  (cytoplasm)

16542. YLR242C_Post_translation_PSTA_sec_SEC61SEC63C_complex
   YLR242C_translocate_2 → YLR242C_translocate_3  (cytoplasm)

16543. YLR242C_ERNG_NG_OSTC_complex ER N-glycosylation (YLR242C_ERNG_NG_sec_OSTC_complex)
   Glucose(3)Mannose(9)GlucoseNAc(2)-PP-dolichol + YLR242C → dolichyl phosphate + YLR242C_G3M9  (endoplasmic reticulum)

16544. YLR242C_ERNG_FLI_NG_Cwh41p_complex ER Glycan trimming I (YLR242C_ERNG_FLI_NG_sec_Cwh41p_complex)
   H2O + YLR242C_G3M9 → D-glucose + YLR242C_G2M9  (endoplasmic reticulum)

16545. YLR242C_ERNG_FLII_NG_Rot2p_complex ER Glycan trimming II (YLR242C_ERNG_FLII_NG_sec_Rot2p_complex)
   H2O + YLR242C_G2M9 → D-glucose + YLR242C_G1M9  (endoplasmic reticulum)

16546. YLR242C_ERNG_FLIII_NG_Rot2p_complex ER Glycan trimming III (YLR242C_ERNG_FLIII_NG_sec_Rot2p_complex)
   H2O + YLR242C_G1M9 → D-glucose + YLR242C_M9  (endoplasmic reticulum)

16547. YLR242C_ERNG_FLIV_NG_Mns1p_complex ER demanosylation I (YLR242C_ERNG_FLIV_NG_sec_Mns1p_complex)
   H2O + YLR242C_M9 → D-mannose + YLR242C_M8  (endoplasmic reticulum)

16548. YLR242C_M8_COPII_TransM_ERGL1B_sec_Sec12p_Sar1p_Sec23p_Sec24p_Bet1p_Bos1p_complex Pre budding complex forming for soluble proteins (YLR242C_COPII_TransM_ERGL1B_sec_Sec12p_Sar1p_Sec23p_Sec24p_Bet1p_Bos1p_complex)
   H2O + GTP + YLR242C_M8 → H+ + phosphate + GDP + YLR242C_M8_COP_coated  (endoplasmic reticulum)

16549. YLR242C M9 ERAD misfold sec Kar2p complex (YLR242C_misfold_ERAD_sec_Kar2p_complex)
   8 H2O + 8 ATP + YLR242C_M9 → 8 H+ + 8 phosphate + 8 ADP + YLR242C_M9_misf  (endoplasmic reticulum)

16550. YLR242C M9 ERAD2B (YLR242C_ERAD2B)
   YLR242C_M9_misf → YLR242C_M9_misf_G1  (endoplasmic reticulum)

16551. YLR242C_M9_ER demanosylation_s_ERAD3A_sec_Mns1p_complex (YLR242C_ERAD3A_sec_Mns1p_complex)
   H2O + YLR242C_M9_misf_G1 → D-mannose + YLR242C_M9_misf_G2  (endoplasmic reticulum)

16552. YLR242C_M9_ERNG_FL_NG_Htm1p_Pdi1P complex ER demanosylation (YLR242C_ERAD4A_sec_Mnl1p_Pdi1p_complex)
   H2O + YLR242C_M9_misf_G2 → D-mannose + YLR242C_M9_misf_G3  (endoplasmic reticulum)

16553. YLR242C M9 GPImisfoldII (YLR242C_ERAD5B)
   YLR242C_M9_misf_G3 → YLR242C_M9_misf_G4  (endoplasmic reticulum)

16554. YLR242C M9 sec Cue1p Ubc6p Ubc7p Hrd1p Hrd3p Der1p complex (YLR242C_ERADM_sec_Cue1p_Ubc6p_Ubc7p_Hrd1p_Hrd3p_Der1p_complex)
   YLR242C_M9_misf_G4 → YLR242C_M9_misf_G5  (endoplasmic reticulum)

16555. YLR242C M9 ERADM2 sec Cue1p Ubc6p Ubc7p Doa10p complex (YLR242C_ERADM2_sec_Cue1p_Ubc6p_Ubc7p_Doa10p_complex)
   YLR242C_M9_misf_G4 → YLR242C_M9_misf_G5  (endoplasmic reticulum)

16556. YLR242C M9 cycle accumulation (YLR242C_cycle_accumulation)
   YLR242C_M9_misf → YLR242C_M9_misf2  (endoplasmic reticulum)

16557. YLR242C M9 cycle accumulation sec acc kar2p complex (YLR242C_cycle_accumulation_sec_acc_Kar2p_complex)
   80 H2O + 80 ATP + YLR242C_M9_misf2 → 80 H+ + 80 phosphate + 80 ADP + YLR242C_M9_misfolding_acc  (endoplasmic reticulum)

16558. YLR244C_Post_translation_PSTA_sec_RAC_complex
   YLR244C_peptide → YLR244C_translocate_1  (cytoplasm)

16559. YLR244C_Post_translation_PSTA_sec_Ssa1_Ydj1_Snl1_complex
   H2O + ATP + YLR244C_translocate_1 → H+ + phosphate + ADP + YLR244C_translocate_2  (cytoplasm)

16560. YLR244C_Post_translation_PSTA_sec_SEC61SEC63C_complex
   YLR244C_translocate_2 → YLR244C_translocate_3  (cytoplasm)

16561. YLR260W_Post_translation_PSTA_sec_RAC_complex
   YLR260W_peptide → YLR260W_translocate_1  (cytoplasm)

16562. YLR260W_Post_translation_PSTA_sec_Ssa1_Ydj1_Snl1_complex
   H2O + ATP + YLR260W_translocate_1 → H+ + phosphate + ADP + YLR260W_translocate_2  (cytoplasm)

16563. YLR260W_Post_translation_PSTA_sec_SEC61SEC63C_complex
   YLR260W_translocate_2 → YLR260W_translocate_3  (cytoplasm)

16564. YLR285W folding into c (YLR285W_folding_c)
   YLR285W_peptide → YLR285W_folding  (cytoplasm)

16565. YLR285W Misfolding (YLR285W_misfold_c)
   YLR285W_folding → YLR285W_misfolding  (cytoplasm)

16566. YLR285W Misfolding (YLR285W_degradation_misfolding_c)
   YLR285W_misfolding → YLR285W_subunit  (cytoplasm)

16567. r_YLR285W_subunit_degradation
   339 H2O + 339 ATP + YLR285W_subunit → 339 H+ + 339 phosphate + 24 L-glutamate + 6 L-methionine + 16 L-alanine + 6 L-glutamine + 339 ADP + 17 L-aspartate + 13 L-glycine + 5 L-arginine + 15 L-asparagine + 15 L-serine + L-cysteine + 12 L-histidine + 15 L-isoleucine + 17 L-proline + 11 L-threonine + 4 L-tryptophan + 9 L-tyrosine + 32 L-leucine + 18 L-lysine + 11 L-phenylalanine + 15 L-valine  (cytoplasm)

16568. YLR286C signal peptide recognition (YLR286C_co_translation_TC_sec_SRPC_complex)
   YLR286C_peptide → YLR286C_translocate_1  (cytoplasm)

16569. YLR286C signal peptide recognition (YLR286C_co_translation_TC_sec_SRC_complex)
   YLR286C_translocate_1 → YLR286C_translocate_2  (cytoplasm)

16570. Biding of YLR286C-SRPC-SRC to the translocator SEC61C SRCPC and SRC dissociation (YLR286C_co_translation_TC_sec_SEC61C_complex)
   2 H2O + 2 GTP + YLR286C_translocate_2 → H+ + 2 phosphate + 2 GDP + YLR286C_translocate_3  (cytoplasm)

16571. Biding of YLR286C-SRPC-SRC to the translocator SEC61C alternative SRCPC and SRC dissociation (YLR286C_co_translation_TC_sec_SSH1C_complex)
   2 H2O + 2 GTP + YLR286C_translocate_2 → H+ + 2 phosphate + 2 GDP + YLR286C_translocate_3  (cytoplasm)

16572. YLR286C_ERNG_NG_OSTC_complex ER N-glycosylation (YLR286C_ERNG_NG_sec_OSTC_complex)
   Glucose(3)Mannose(9)GlucoseNAc(2)-PP-dolichol + YLR286C → dolichyl phosphate + YLR286C_G3M9  (endoplasmic reticulum)

16573. YLR286C_ERNG_FLI_NG_Cwh41p_complex ER Glycan trimming I (YLR286C_ERNG_FLI_NG_sec_Cwh41p_complex)
   H2O + YLR286C_G3M9 → D-glucose + YLR286C_G2M9  (endoplasmic reticulum)

16574. YLR286C_ERNG_FLII_NG_Rot2p_complex ER Glycan trimming II (YLR286C_ERNG_FLII_NG_sec_Rot2p_complex)
   H2O + YLR286C_G2M9 → D-glucose + YLR286C_G1M9  (endoplasmic reticulum)

16575. YLR286C_ERNG_FLIII_NG_Rot2p_complex ER Glycan trimming III (YLR286C_ERNG_FLIII_NG_sec_Rot2p_complex)
   H2O + YLR286C_G1M9 → D-glucose + YLR286C_M9  (endoplasmic reticulum)

16576. YLR286C_ERNG_FLIV_NG_Mns1p_complex ER demanosylation I (YLR286C_ERNG_FLIV_NG_sec_Mns1p_complex)
   H2O + YLR286C_M9 → D-mannose + YLR286C_M8  (endoplasmic reticulum)

16577. YLR286C_M8_s_COPII_normal_ERGL1A_sec_Sec12p_Sar1p_Sec23p_Sec24p_Erv29p_Bet1p_Bos1p_complex Pre budding complex forming for soluble proteins (YLR286C_COPII_normal_ERGL1A_sec_Sec12p_Sar1p_Sec23p_Sec24p_Erv29p_Bet1p_Bos1p_complex)
   H2O + GTP + YLR286C_M8 → H+ + phosphate + GDP + YLR286C_M8_COP_coated  (endoplasmic reticulum)

16578. YLR286C M9 ERAD misfold sec Kar2p complex (YLR286C_misfold_ERAD_sec_Kar2p_complex)
   14 H2O + 14 ATP + YLR286C_M9 → 14 H+ + 14 phosphate + 14 ADP + YLR286C_M9_misf  (endoplasmic reticulum)

16579. YLR286C M9 ERAD2B (YLR286C_ERAD2B)
   YLR286C_M9_misf → YLR286C_M9_misf_G1  (endoplasmic reticulum)

16580. YLR286C_M9_ER demanosylation_s_ERAD3A_sec_Mns1p_complex (YLR286C_ERAD3A_sec_Mns1p_complex)
   H2O + YLR286C_M9_misf_G1 → D-mannose + YLR286C_M9_misf_G2  (endoplasmic reticulum)

16581. YLR286C_M9_ERNG_FL_NG_Htm1p_Pdi1P complex ER demanosylation (YLR286C_ERAD4A_sec_Mnl1p_Pdi1p_complex)
   H2O + YLR286C_M9_misf_G2 → D-mannose + YLR286C_M9_misf_G3  (endoplasmic reticulum)

16582. YLR286C M9 GPImisfoldII (YLR286C_ERAD5B)
   YLR286C_M9_misf_G3 → YLR286C_M9_misf_G4  (endoplasmic reticulum)

16583. YLR286C_M9_Survaliancecplx formation of misfoled protein_Yos9p_Hrd3p_Hrd1p_Usa1p_Der1p (YLR286C_ERADL_sec_Cue1p_Ubc6p_Ubc7p_Yos9p_Hrd1p_Hrd3p_Der1p_Usa1p_complex)
   YLR286C_M9_misf_G4 → YLR286C_M9_misf_G5  (endoplasmic reticulum)

16584. YLR286C M9 cycle accumulation (YLR286C_cycle_accumulation)
   YLR286C_M9_misf → YLR286C_M9_misf2  (endoplasmic reticulum)

16585. YLR286C M9 cycle accumulation sec acc kar2p complex (YLR286C_cycle_accumulation_sec_acc_Kar2p_complex)
   140 H2O + 140 ATP + YLR286C_M9_misf2 → 140 H+ + 140 phosphate + 140 ADP + YLR286C_M9_misfolding_acc  (endoplasmic reticulum)

16586. YLR299W signal peptide recognition (YLR299W_co_translation_TC_sec_SRPC_complex)
   YLR299W_peptide → YLR299W_translocate_1  (cytoplasm)

16587. YLR299W signal peptide recognition (YLR299W_co_translation_TC_sec_SRC_complex)
   YLR299W_translocate_1 → YLR299W_translocate_2  (cytoplasm)

16588. Biding of YLR299W-SRPC-SRC to the translocator SEC61C SRCPC and SRC dissociation (YLR299W_co_translation_TC_sec_SEC61C_complex)
   2 H2O + 2 GTP + YLR299W_translocate_2 → H+ + 2 phosphate + 2 GDP + YLR299W_translocate_3  (cytoplasm)

16589. Biding of YLR299W-SRPC-SRC to the translocator SEC61C alternative SRCPC and SRC dissociation (YLR299W_co_translation_TC_sec_SSH1C_complex)
   2 H2O + 2 GTP + YLR299W_translocate_2 → H+ + 2 phosphate + 2 GDP + YLR299W_translocate_3  (cytoplasm)

16590. YLR299W_ERNG_NG_OSTC_complex ER N-glycosylation (YLR299W_ERNG_NG_sec_OSTC_complex)
   6 Glucose(3)Mannose(9)GlucoseNAc(2)-PP-dolichol + YLR299W → 6 dolichyl phosphate + YLR299W_G3M9  (endoplasmic reticulum)

16591. YLR299W_ERNG_FLI_NG_Cwh41p_complex ER Glycan trimming I (YLR299W_ERNG_FLI_NG_sec_Cwh41p_complex)
   6 H2O + YLR299W_G3M9 → 6 D-glucose + YLR299W_G2M9  (endoplasmic reticulum)

16592. YLR299W_ERNG_FLII_NG_Rot2p_complex ER Glycan trimming II (YLR299W_ERNG_FLII_NG_sec_Rot2p_complex)
   6 H2O + YLR299W_G2M9 → 6 D-glucose + YLR299W_G1M9  (endoplasmic reticulum)

16593. YLR299W_ERNG_FLIII_NG_Rot2p_complex ER Glycan trimming III (YLR299W_ERNG_FLIII_NG_sec_Rot2p_complex)
   6 H2O + YLR299W_G1M9 → 6 D-glucose + YLR299W_M9  (endoplasmic reticulum)

16594. YLR299W_ERNG_FLIV_NG_Mns1p_complex ER demanosylation I (YLR299W_ERNG_FLIV_NG_sec_Mns1p_complex)
   6 H2O + YLR299W_M9 → 6 D-mannose + YLR299W_M8  (endoplasmic reticulum)

16595. YLR299W_M8_COPII_TransM_ERGL1B_sec_Sec12p_Sar1p_Sec23p_Sec24p_Bet1p_Bos1p_complex Pre budding complex forming for soluble proteins (YLR299W_COPII_TransM_ERGL1B_sec_Sec12p_Sar1p_Sec23p_Sec24p_Bet1p_Bos1p_complex)
   H2O + GTP + YLR299W_M8 → H+ + phosphate + GDP + YLR299W_M8_COP_coated  (endoplasmic reticulum)

16596. YLR299W M9 ERAD misfold sec Kar2p complex (YLR299W_misfold_ERAD_sec_Kar2p_complex)
   17 H2O + 17 ATP + YLR299W_M9 → 17 H+ + 17 phosphate + 17 ADP + YLR299W_M9_misf  (endoplasmic reticulum)

16597. YLR299W M9 ERAD2B (YLR299W_ERAD2B)
   YLR299W_M9_misf → YLR299W_M9_misf_G1  (endoplasmic reticulum)

16598. YLR299W_M9_ER demanosylation_s_ERAD3A_sec_Mns1p_complex (YLR299W_ERAD3A_sec_Mns1p_complex)
   6 H2O + YLR299W_M9_misf_G1 → 6 D-mannose + YLR299W_M9_misf_G2  (endoplasmic reticulum)

16599. YLR299W_M9_ERNG_FL_NG_Htm1p_Pdi1P complex ER demanosylation (YLR299W_ERAD4A_sec_Mnl1p_Pdi1p_complex)
   6 H2O + YLR299W_M9_misf_G2 → 6 D-mannose + YLR299W_M9_misf_G3  (endoplasmic reticulum)

16600. YLR299W M9 GPImisfoldII (YLR299W_ERAD5B)
   YLR299W_M9_misf_G3 → YLR299W_M9_misf_G4  (endoplasmic reticulum)

16601. YLR299W_M9_Survaliancecplx formation of misfoled protein_Yos9p_Hrd3p_Hrd1p_Usa1p_Der1p (YLR299W_ERADL_sec_Cue1p_Ubc6p_Ubc7p_Yos9p_Hrd1p_Hrd3p_Der1p_Usa1p_complex)
   YLR299W_M9_misf_G4 → YLR299W_M9_misf_G5  (endoplasmic reticulum)

16602. YLR299W M9 cycle accumulation (YLR299W_cycle_accumulation)
   YLR299W_M9_misf → YLR299W_M9_misf2  (endoplasmic reticulum)

16603. YLR299W M9 cycle accumulation sec acc kar2p complex (YLR299W_cycle_accumulation_sec_acc_Kar2p_complex)
   170 H2O + 170 ATP + YLR299W_M9_misf2 → 170 H+ + 170 phosphate + 170 ADP + YLR299W_M9_misfolding_acc  (endoplasmic reticulum)

16604. YLR300W signal peptide recognition (YLR300W_co_translation_TC_sec_SRPC_complex)
   YLR300W_peptide → YLR300W_translocate_1  (cytoplasm)

16605. YLR300W signal peptide recognition (YLR300W_co_translation_TC_sec_SRC_complex)
   YLR300W_translocate_1 → YLR300W_translocate_2  (cytoplasm)

16606. Biding of YLR300W-SRPC-SRC to the translocator SEC61C SRCPC and SRC dissociation (YLR300W_co_translation_TC_sec_SEC61C_complex)
   2 H2O + 2 GTP + YLR300W_translocate_2 → H+ + 2 phosphate + 2 GDP + YLR300W_translocate_3  (cytoplasm)

16607. Biding of YLR300W-SRPC-SRC to the translocator SEC61C alternative SRCPC and SRC dissociation (YLR300W_co_translation_TC_sec_SSH1C_complex)
   2 H2O + 2 GTP + YLR300W_translocate_2 → H+ + 2 phosphate + 2 GDP + YLR300W_translocate_3  (cytoplasm)

16608. YLR300W_ERNG_NG_OSTC_complex ER N-glycosylation (YLR300W_ERNG_NG_sec_OSTC_complex)
   2 Glucose(3)Mannose(9)GlucoseNAc(2)-PP-dolichol + YLR300W → 2 dolichyl phosphate + YLR300W_G3M9  (endoplasmic reticulum)

16609. YLR300W_ERNG_FLI_NG_Cwh41p_complex ER Glycan trimming I (YLR300W_ERNG_FLI_NG_sec_Cwh41p_complex)
   2 H2O + YLR300W_G3M9 → 2 D-glucose + YLR300W_G2M9  (endoplasmic reticulum)

16610. YLR300W_ERNG_FLII_NG_Rot2p_complex ER Glycan trimming II (YLR300W_ERNG_FLII_NG_sec_Rot2p_complex)
   2 H2O + YLR300W_G2M9 → 2 D-glucose + YLR300W_G1M9  (endoplasmic reticulum)

16611. YLR300W_ERNG_FLIII_NG_Rot2p_complex ER Glycan trimming III (YLR300W_ERNG_FLIII_NG_sec_Rot2p_complex)
   2 H2O + YLR300W_G1M9 → 2 D-glucose + YLR300W_M9  (endoplasmic reticulum)

16612. YLR300W_ERNG_FLIV_NG_Mns1p_complex ER demanosylation I (YLR300W_ERNG_FLIV_NG_sec_Mns1p_complex)
   2 H2O + YLR300W_M9 → 2 D-mannose + YLR300W_M8  (endoplasmic reticulum)

16613. YLR300W_M8_s_COPII_normal_ERGL1A_sec_Sec12p_Sar1p_Sec23p_Sec24p_Erv29p_Bet1p_Bos1p_complex Pre budding complex forming for soluble proteins (YLR300W_COPII_normal_ERGL1A_sec_Sec12p_Sar1p_Sec23p_Sec24p_Erv29p_Bet1p_Bos1p_complex)
   H2O + GTP + YLR300W_M8 → H+ + phosphate + GDP + YLR300W_M8_COP_coated  (endoplasmic reticulum)

16614. YLR300W M9 ERAD misfold sec Kar2p complex (YLR300W_misfold_ERAD_sec_Kar2p_complex)
   11 H2O + 11 ATP + YLR300W_M9 → 11 H+ + 11 phosphate + 11 ADP + YLR300W_M9_misf  (endoplasmic reticulum)

16615. YLR300W M9 ERAD2B (YLR300W_ERAD2B)
   YLR300W_M9_misf → YLR300W_M9_misf_G1  (endoplasmic reticulum)

16616. YLR300W_M9_ER demanosylation_s_ERAD3A_sec_Mns1p_complex (YLR300W_ERAD3A_sec_Mns1p_complex)
   2 H2O + YLR300W_M9_misf_G1 → 2 D-mannose + YLR300W_M9_misf_G2  (endoplasmic reticulum)

16617. YLR300W_M9_ERNG_FL_NG_Htm1p_Pdi1P complex ER demanosylation (YLR300W_ERAD4A_sec_Mnl1p_Pdi1p_complex)
   2 H2O + YLR300W_M9_misf_G2 → 2 D-mannose + YLR300W_M9_misf_G3  (endoplasmic reticulum)

16618. YLR300W M9 GPImisfoldII (YLR300W_ERAD5B)
   YLR300W_M9_misf_G3 → YLR300W_M9_misf_G4  (endoplasmic reticulum)

16619. YLR300W_M9_Survaliancecplx formation of misfoled protein_Yos9p_Hrd3p_Hrd1p_Usa1p_Der1p (YLR300W_ERADL_sec_Cue1p_Ubc6p_Ubc7p_Yos9p_Hrd1p_Hrd3p_Der1p_Usa1p_complex)
   YLR300W_M9_misf_G4 → YLR300W_M9_misf_G5  (endoplasmic reticulum)

16620. YLR300W M9 cycle accumulation (YLR300W_cycle_accumulation)
   YLR300W_M9_misf → YLR300W_M9_misf2  (endoplasmic reticulum)

16621. YLR300W M9 cycle accumulation sec acc kar2p complex (YLR300W_cycle_accumulation_sec_acc_Kar2p_complex)
   110 H2O + 110 ATP + YLR300W_M9_misf2 → 110 H+ + 110 phosphate + 110 ADP + YLR300W_M9_misfolding_acc  (endoplasmic reticulum)

16622. YLR303W folding into c (YLR303W_folding_c)
   YLR303W_peptide → YLR303W_folding  (cytoplasm)

16623. YLR303W Misfolding (YLR303W_misfold_c)
   YLR303W_folding → YLR303W_misfolding  (cytoplasm)

16624. YLR303W Misfolding (YLR303W_degradation_misfolding_c)
   YLR303W_misfolding → YLR303W_subunit  (cytoplasm)

16625. r_YLR303W_subunit_degradation
   577 H2O + 577 ATP + YLR303W_subunit → 577 H+ + 577 phosphate + 27 L-glutamate + 3 L-methionine + 39 L-alanine + 18 L-glutamine + 577 ADP + 21 L-aspartate + 42 L-glycine + 12 L-arginine + 22 L-asparagine + 29 L-serine + L-cysteine + 16 L-histidine + 24 L-isoleucine + 22 L-proline + 24 L-threonine + 4 L-tryptophan + 20 L-tyrosine + 35 L-leucine + 27 L-lysine + 26 L-phenylalanine + 33 L-valine  (cytoplasm)

16626. YLR304C folding into c (YLR304C_folding_c)
   YLR304C_peptide → YLR304C_folding  (cytoplasm)

16627. YLR304C Misfolding (YLR304C_misfold_c)
   YLR304C_folding → YLR304C_misfolding  (cytoplasm)

16628. YLR304C Misfolding (YLR304C_degradation_misfolding_c)
   YLR304C_misfolding → YLR304C_subunit  (cytoplasm)

16629. r_YLR304C_subunit_degradation
   1011 H2O + 1011 ATP + YLR304C_subunit → 1011 H+ + 1011 phosphate + 37 L-glutamate + 17 L-methionine + 67 L-alanine + 22 L-glutamine + 1011 ADP + 57 L-aspartate + 70 L-glycine + 33 L-arginine + 42 L-asparagine + 37 L-serine + 7 L-cysteine + 17 L-histidine + 52 L-isoleucine + 42 L-proline + 47 L-threonine + 10 L-tryptophan + 23 L-tyrosine + 61 L-leucine + 64 L-lysine + 28 L-phenylalanine + 46 L-valine  (cytoplasm)

16630. YLR305C_Post_translation_PSTA_sec_RAC_complex
   YLR305C_peptide → YLR305C_translocate_1  (cytoplasm)

16631. YLR305C_Post_translation_PSTA_sec_Ssa1_Ydj1_Snl1_complex
   H2O + ATP + YLR305C_translocate_1 → H+ + phosphate + ADP + YLR305C_translocate_2  (cytoplasm)

16632. YLR305C_Post_translation_PSTA_sec_SEC61SEC63C_complex
   YLR305C_translocate_2 → YLR305C_translocate_3  (cytoplasm)

16633. YLR307W signal peptide recognition (YLR307W_co_translation_TC_sec_SRPC_complex)
   YLR307W_peptide → YLR307W_translocate_1  (cytoplasm)

16634. YLR307W signal peptide recognition (YLR307W_co_translation_TC_sec_SRC_complex)
   YLR307W_translocate_1 → YLR307W_translocate_2  (cytoplasm)

16635. Biding of YLR307W-SRPC-SRC to the translocator SEC61C SRCPC and SRC dissociation (YLR307W_co_translation_TC_sec_SEC61C_complex)
   2 H2O + 2 GTP + YLR307W_translocate_2 → H+ + 2 phosphate + 2 GDP + YLR307W_translocate_3  (cytoplasm)